AGORA2 Salmonella enterica subsp enterica serovar Newport str CVM 19443: Glyoxylate and dicarboxylate metabolism
Organism: Salmonella enterica subsp enterica serovar Newport str CVM 19443
13 reactions and 34 genes.

- 2-Hydroxy-3-oxoadipate + Carbon dioxide <=> 2-Oxoglutarate + glyoxylate + proton in the cytosol. 2-Hydroxy-3-oxoadipate glyoxylate-lyase (carboxylating), encoded by SEEN443_RS44915.
- 2 glyoxylate + proton => 2-Hydroxy-3-oxopropanoate + Carbon dioxide in the cytosol. glyoxalate carboligase (EC 4.1.1.47), encoded by WP_001096868.1 or SEEN443_RS31250.
- 3-hydroxypyruvate <=> 2-Hydroxy-3-oxopropanoate in the cytosol. hydroxypyruvate isomerase (EC 5.3.1.22), encoded by WP_000943590.1 or SEEN443_RS26980 or WP_001136888.1 or SEEN443_RS31245.
- 2-Hydroxy-3-oxopropanoate + proton + Nicotinamide adenine dinucleotide - reduced => D-glycerate + Nicotinamide adenine dinucleotide in the cytosol. tartronate semialdehyde reductase irreversible, encoded by (WP_000178106.1 or WP_000765810.1 or SEEN443_RS43880 or SEEN443_RS31240) or (WP_000178106.1 or SEEN443_RS43880 or WP_000765810.1 or SEEN443_RS31240).
- ATP + D-glycerate => D-Glycerate 2-phosphate + ADP + proton in the cytosol. Glycerate Kinase (EC 2.7.1.165, 2.7.1.31), encoded by SEEN443_RS40755.
- 2-Hydroxy-3-oxopropanoate + proton + Nicotinamide adenine dinucleotide phosphate - reduced <=> D-glycerate + Nicotinamide adenine dinucleotide phosphate in the cytosol. tartronate semialdehyde reductase, NADP (EC 1.1.1.60), encoded by (SEEN443_RS31240 or WP_000178106.1 or WP_000765810.1 or SEEN443_RS43880) or (SEEN443_RS43880 or WP_000765810.1 or WP_000178106.1 or SEEN443_RS31240).
- glyoxylate + Water + Nicotinamide adenine dinucleotide => 2 proton + Nicotinamide adenine dinucleotide - reduced + oxalate(2-) in the cytosol. Glyoxylate Oxidase, encoded by WP_000183988.1 or WP_001097680.1 or WP_000153505.1 or SEEN443_RS43285.
- Coenzyme A + proton + L-malate <=> Acetyl-CoA + glyoxylate + Water in the cytosol. Glyoxylate synthase, reversible (EC 2.3.3.9), encoded by 858309.3.4573_44.peg.
- Formamide + Water => Formate + Ammonium in the cytosol. formamidase (EC 3.5.1.49), no gene assigned.
- Formate + Nicotinamide adenine dinucleotide => Carbon dioxide + Nicotinamide adenine dinucleotide - reduced in the cytosol. Formate Dehydrogenase (EC 1.2.1.2), encoded by SEEN443_RS36080 or SEEN443_RS0124200 or SEEN443_RS36075 or (SEEN443_RS0124330 or SEEN443_RS0124325) or SEEN443_RS37950 or SEEN443_RS37945 or SEEN443_RS37940.
- proton + (S)-lactaldehyde + Nicotinamide adenine dinucleotide - reduced <=> (S)-propane-1,2-diol + Nicotinamide adenine dinucleotide in the cytosol. lacaldehyde reductase (S-propane-1,2-diol forming) (EC 1.1.1.77), encoded by (WP_000013569.1 or SEEN443_RS27295 or WP_000009249.1) or (WP_000013569.1 or SEEN443_RS27295 or WP_000009249.1).
- 2-phosphonatoglycolate(3-) + Water => glycolate + hydrogenphosphate in the cytosol. Phosphoglycolate Phosphatase (EC 3.1.3.18), encoded by WP_000359651.1 or SEEN443_RS39245.
- L-tartrate => Water + Oxaloacetate in the cytosol. L(+)-tartrate dehydratase (EC 4.2.1.32), encoded by SEEN443_RS47160 or (SEEN443_RS46035 or SEEN443_RS48680 or SEEN443_RS47155).